AGORA2 Staphylococcus epidermidis NIHLM021: Transport, extracellular (part 1 of 2)
Organism: Staphylococcus epidermidis NIHLM021
164 reactions and 135 genes.

1. 2-Oxobutanoate transport via proton symport, reversible
   2-Oxobutanoate [extracellular space] + proton [extracellular space] <-> 2-Oxobutanoate [cytosol] + proton [cytosol]

2. Acetaldehyde Reversible Transport
   Acetaldehyde [extracellular space] <-> Acetaldehyde [cytosol]

3. N-Acetyl-D-glucosamine transport via PEP:Pyr PTS, EC 2.7.1.69
   N-acetyl-D-glucosamine [extracellular space] + Phosphoenolpyruvate [cytosol] -> N-acetyl-D-glucosamine 6-phosphate(2-) [cytosol] + Pyruvate [cytosol]
   Genes: unknown gene and HMPREF9982_RS04780 and HMPREF9982_RS04780 and HMPREF9982_RS09835

4. R acetoin diffusion
   (R)-Acetoin [extracellular space] <-> (R)-Acetoin [cytosol]

5. acetate transporter
   Acetate [extracellular space] <-> Acetate [cytosol]

6. Adenosine Transport Cnt3
   Adenosine [extracellular space] + proton [extracellular space] <-> Adenosine [cytosol] + proton [cytosol]
   Genes: HMPREF9982_RS02765

7. Adenosylcobalamin transport via ABC system
   Adenosylcobalamin [extracellular space] + ATP [cytosol] + Water [cytosol] -> Adenosylcobalamin [cytosol] + ADP [cytosol] + proton [cytosol] + hydrogenphosphate [cytosol]
   Genes: 979212.3.1234_55.peg

8. 2-oxoglutarate reversible transport via symport
   2-Oxoglutarate [extracellular space] + proton [extracellular space] <-> 2-Oxoglutarate [cytosol] + proton [cytosol]
   Genes: HMPREF9982_RS01810

9. L-alanyl-L-aspartate transport via ABC system
   L-alanyl-L-aspartate [extracellular space] + ATP [cytosol] + Water [cytosol] -> ADP [cytosol] + L-alanyl-L-aspartate [cytosol] + proton [cytosol] + hydrogenphosphate [cytosol]
   Genes: HMPREF9982_RS10790 or HMPREF9982_RS10780 or HMPREF9982_RS10785 or HMPREF9982_RS01395 or HMPREF9982_RS10795

10. L-alanyl-L-glutamine transport via ABC system
   L-alanyl-L-glutamine [extracellular space] + ATP [cytosol] + Water [cytosol] -> ADP [cytosol] + L-alanyl-L-glutamine [cytosol] + proton [cytosol] + hydrogenphosphate [cytosol]
   Genes: HMPREF9982_RS10790 or HMPREF9982_RS10780 or HMPREF9982_RS10785 or HMPREF9982_RS01395 or HMPREF9982_RS10795

11. L-alanyl-L-glutamate transport via ABC system
   L-alanyl-L-glutamate [extracellular space] + ATP [cytosol] + Water [cytosol] -> ADP [cytosol] + L-alanyl-L-glutamate [cytosol] + proton [cytosol] + hydrogenphosphate [cytosol]
   Genes: HMPREF9982_RS10790 or HMPREF9982_RS10780 or HMPREF9982_RS10785 or HMPREF9982_RS01395 or HMPREF9982_RS10795

12. L-alanylglycine transport via ABC system
   L-alanylglycine [extracellular space] + ATP [cytosol] + Water [cytosol] -> ADP [cytosol] + L-alanylglycine [cytosol] + proton [cytosol] + hydrogenphosphate [cytosol]
   Genes: HMPREF9982_RS10790 or HMPREF9982_RS10780 or HMPREF9982_RS10785 or HMPREF9982_RS01395 or HMPREF9982_RS10795

13. L-alanyl-L-histidine transport via ABC system
   L-alanyl-L-histidine [extracellular space] + ATP [cytosol] + Water [cytosol] -> ADP [cytosol] + L-alanyl-L-histidine [cytosol] + proton [cytosol] + hydrogenphosphate [cytosol]
   Genes: HMPREF9982_RS10790 or HMPREF9982_RS10780 or HMPREF9982_RS10785 or HMPREF9982_RS01395 or HMPREF9982_RS10795

14. L-alanyl-L-leucine transport via ABC system
   L-alanyl-L-leucine [extracellular space] + ATP [cytosol] + Water [cytosol] -> ADP [cytosol] + L-alanyl-L-leucine [cytosol] + proton [cytosol] + hydrogenphosphate [cytosol]
   Genes: HMPREF9982_RS10790 or HMPREF9982_RS10780 or HMPREF9982_RS10785 or HMPREF9982_RS01395 or HMPREF9982_RS10795

15. Transport of Alanine via Pat4
   L-alanine [extracellular space] <-> L-alanine [cytosol]
   Genes: 979212.3.1035.peg or 979212.3.1148.peg or 979212.3.1391.peg

16. L-alanyl-L-threonine transport via ABC system
   L-alanyl-L-threonine [extracellular space] + ATP [cytosol] + Water [cytosol] -> ADP [cytosol] + L-alanyl-L-threonine [cytosol] + proton [cytosol] + hydrogenphosphate [cytosol]
   Genes: HMPREF9982_RS10790 or HMPREF9982_RS10780 or HMPREF9982_RS10785 or HMPREF9982_RS01395 or HMPREF9982_RS10795

17. L-alanine transport in via proton symport
   L-alanine [extracellular space] + proton [extracellular space] -> L-alanine [cytosol] + proton [cytosol]
   Genes: HMPREF9982_RS07920

18. arbutin transport via PEP:Pyr PTS
   Arbutin [extracellular space] + Phosphoenolpyruvate [cytosol] -> Arbutin 6-phosphate [cytosol] + Pyruvate [cytosol]
   Genes: unknown genes and HMPREF9982_RS09835

19. L-arabinose transport via ABC system, EC 3.6.3.17
   L-arabinose [extracellular space] + ATP [cytosol] + Water [cytosol] -> ADP [cytosol] + L-arabinose [cytosol] + proton [cytosol] + hydrogenphosphate [cytosol]
   Genes: HMPREF9982_RS03970

20. arsenobetaine transport in via ABC system
   Arsenobetaine [extracellular space] + ATP [cytosol] + Water [cytosol] -> ADP [cytosol] + Arsenobetaine [cytosol] + proton [cytosol] + hydrogenphosphate [cytosol]
   Genes: HMPREF9982_RS04285 and unknown genes

21. arsenobetaine transport in via proton symport
   Arsenobetaine [extracellular space] + proton [extracellular space] <-> Arsenobetaine [cytosol] + proton [cytosol]
   Genes: HMPREF9982_RS07885 or HMPREF9982_RS00445

22. arsenite transport via diffusion
   arsenite [extracellular space] <-> arsenite [cytosol]
   Genes: HMPREF9982_RS07970 or HMPREF9982_RS01590 or HMPREF9982_RS07975

23. Arsenate transport via permease
   arsenate [extracellular space] <-> arsenate [cytosol]
   Genes: HMPREF9982_RS07970 or HMPREF9982_RS01590 or HMPREF9982_RS07975

24. L-aspartate reversible transport via proton symport
   L-aspartate [extracellular space] + proton [extracellular space] <-> L-aspartate [cytosol] + proton [cytosol]
   Genes: HMPREF9982_RS06740

25. Biotin transport via ABC system
   ATP [cytosol] + Biotin [extracellular space] + Water [cytosol] -> ADP [cytosol] + Biotin [cytosol] + proton [cytosol] + hydrogenphosphate [cytosol]
   Genes: 979212.3.675_16.peg

26. Benzamide transport via proton symport
   Benzamide [extracellular space] + proton [extracellular space] <-> Benzamide [cytosol] + proton [cytosol]

27. beta-glucuronidase reaction product export Benzoate
   benzoate [cytosol] -> benzoate [extracellular space]

28. Calcium transport via proton antiport, irreversible
   calcium(2+) [extracellular space] + proton [cytosol] -> calcium(2+) [cytosol] + proton [extracellular space]

29. cadmium transport out via ABC system, EC 3.6.3.3, 3.6.3.46
   ATP [cytosol] + Cadmium [cytosol] + Water [cytosol] -> ADP [cytosol] + Cadmium [extracellular space] + proton [cytosol] + hydrogenphosphate [cytosol]
   Genes: HMPREF9982_RS01550

30. L-cysteinylglycine transport via ABC system
   ATP [cytosol] + L-cysteinylglycine [extracellular space] + Water [cytosol] -> ADP [cytosol] + L-cysteinylglycine [cytosol] + proton [cytosol] + hydrogenphosphate [cytosol]
   Genes: HMPREF9982_RS10790 or HMPREF9982_RS10780 or HMPREF9982_RS10785 or HMPREF9982_RS01395 or HMPREF9982_RS10795

31. choline transport via ABC system
   ATP [cytosol] + Choline [extracellular space] + Water [cytosol] -> ADP [cytosol] + Choline [cytosol] + proton [cytosol] + hydrogenphosphate [cytosol]
   Genes: ((HMPREF9982_RS01480 or HMPREF9982_RS06510) and (HMPREF9982_RS01470 or HMPREF9982_RS06500) and (HMPREF9982_RS06495 or HMPREF9982_RS01465) and (HMPREF9982_RS06505 or HMPREF9982_RS01475)) or HMPREF9982_RS04290

32. choline transport via proton symport, reversible
   Choline [extracellular space] + proton [extracellular space] <-> Choline [cytosol] + proton [cytosol]
   Genes: HMPREF9982_RS05855

33. Choline ABC transport
   ATP [cytosol] + Choline sulfate [extracellular space] + Water [cytosol] -> ADP [cytosol] + Choline sulfate [cytosol] + proton [cytosol] + hydrogenphosphate [cytosol]
   Genes: (HMPREF9982_RS06500 or HMPREF9982_RS01470) and (HMPREF9982_RS01465 or HMPREF9982_RS06495) and (HMPREF9982_RS01475 or HMPREF9982_RS06505) and (HMPREF9982_RS01480 or HMPREF9982_RS06510)

34. CO2 Transporter via Diffusion
   Carbon dioxide [extracellular space] <-> Carbon dioxide [cytosol]

35. cobalt transport in/out via permease (no H+)
   Co2+ [cytosol] <-> Co2+ [extracellular space]
   Genes: HMPREF9982_RS06900 or HMPREF9982_RS06765

36. L-carnitine transport via ABC system
   ATP [cytosol] + L-Carnitine [extracellular space] + Water [cytosol] -> ADP [cytosol] + L-Carnitine [cytosol] + proton [cytosol] + hydrogenphosphate [cytosol]
   Genes: (HMPREF9982_RS01480 or HMPREF9982_RS06510) and (HMPREF9982_RS01470 or HMPREF9982_RS06500) and (HMPREF9982_RS06495 or HMPREF9982_RS01465) and (HMPREF9982_RS01475 or HMPREF9982_RS06505)

37. Crotono-betaine ABC transport
   ATP [cytosol] + crotonobetaine [extracellular space] + Water [cytosol] -> ADP [cytosol] + crotonobetaine [cytosol] + proton [cytosol] + hydrogenphosphate [cytosol]
   Genes: HMPREF9982_RS04285 and unknown genes

38. L-cysteine reversible transport via proton symport
   L-cysteine [extracellular space] + proton [extracellular space] <-> L-cysteine [cytosol] + proton [cytosol]

39. Cytidine Transport in via Proton Symport, Reversible
   Cytidine [extracellular space] + proton [extracellular space] <-> Cytidine [cytosol] + proton [cytosol]
   Genes: HMPREF9982_RS02765

40. diacetyl transport out via proton antiport
   Diacetyl [cytosol] + proton [extracellular space] -> Diacetyl [extracellular space] + proton [cytosol]

41. deoxyadenosine transport in via proton symport reversible
   2-deoxyadenosine [extracellular space] + proton [extracellular space] <-> 2-deoxyadenosine [cytosol] + proton [cytosol]
   Genes: unknown gene and HMPREF9982_RS02765

42. D-Alanine Transport via Proton Symport
   D-alanine [extracellular space] + proton [extracellular space] <-> D-alanine [cytosol] + proton [cytosol]
   Genes: (HMPREF9982_RS04925 or HMPREF9982_RS06560 or HMPREF9982_RS06025 or EQW00_RS02040 [WP_001830673.1] or WP_001830761.1) or HMPREF9982_RS07920 or (unknown gene and (WP_001830761.1 or EQW00_RS02040 [WP_001830673.1] or HMPREF9982_RS06025 or HMPREF9982_RS06560 or HMPREF9982_RS04925))

43. deoxycytidine transport in via proton symport reversible
   Deoxycytidine [extracellular space] + proton [extracellular space] <-> Deoxycytidine [cytosol] + proton [cytosol]
   Genes: HMPREF9982_RS02765

44. Dextrin uptake via ABC transporter
   ATP [cytosol] + Dextrin [extracellular space] + Water [cytosol] -> ADP [cytosol] + Dextrin [cytosol] + proton [cytosol] + hydrogenphosphate [cytosol]

45. Gemcitabine (2,2-difluorodeoxycytidine) Purine nucleoside ABC transporter
   ATP [cytosol] + Gemcitabine [extracellular space] + Water [cytosol] -> ADP [cytosol] + Gemcitabine [cytosol] + proton [cytosol] + hydrogenphosphate [cytosol]

46. 2,2-Difluorodeoxyuridine export
   2,2-Difluorodeoxyuridine [cytosol] -> 2,2-Difluorodeoxyuridine [extracellular space]

47. deoxyguanosine transport in via proton symport
   Deoxyguanosine [extracellular space] + proton [extracellular space] -> Deoxyguanosine [cytosol] + proton [cytosol]
   Genes: HMPREF9982_RS02765

48. deoxyinosine transport in via proton symport
   Deoxyinosine [extracellular space] + proton [extracellular space] -> Deoxyinosine [cytosol] + proton [cytosol]
   Genes: HMPREF9982_RS02765

49. Deoxyribose transport via ABC system
   ATP [cytosol] + 2-deoxy-D-ribose [extracellular space] + Water [cytosol] -> ADP [cytosol] + 2-deoxy-D-ribose [cytosol] + proton [cytosol] + hydrogenphosphate [cytosol]
   Genes: unknown genes and HMPREF9982_RS06220 and unknown gene

50. d_Serine transport via proton symport
   proton [extracellular space] + D-serine [extracellular space] <-> proton [cytosol] + D-serine [cytosol]
   Genes: WP_001830761.1 or HMPREF9982_RS06025 or EQW00_RS02040 [WP_001830673.1] or HMPREF9982_RS06560 or HMPREF9982_RS04925

51. deoxyuridine transport in via proton symport
   Deoxyuridine [extracellular space] + proton [extracellular space] -> Deoxyuridine [cytosol] + proton [cytosol]
   Genes: HMPREF9982_RS02765

52. D-Lactate Transport via Proton Symport
   proton [extracellular space] + D-lactate [extracellular space] <-> proton [cytosol] + D-lactate [cytosol]

53. ethanol reversible transport via proton symport
   Ethanol [extracellular space] + proton [extracellular space] <-> Ethanol [cytosol] + proton [cytosol]

54. Fucose 1-phosphate transport via phosphate antiport
   L-Fucose 1-phosphate [extracellular space] + 2 hydrogenphosphate [cytosol] <-> L-Fucose 1-phosphate [cytosol] + 2 hydrogenphosphate [extracellular space]
   Genes: HMPREF9982_RS00325

55. iron (II) transport via ABC system
   ATP [cytosol] + Fe2+ [extracellular space] + Water [cytosol] -> ADP [cytosol] + Fe2+ [cytosol] + proton [cytosol] + hydrogenphosphate [cytosol]
   Genes: feoB [WP_001832356.1] or HMPREF9982_RS06090

56. iron (III) transport via ABC system, EC 3.6.3.30
   ATP [cytosol] + Fe3+ [extracellular space] + Water [cytosol] -> ADP [cytosol] + Fe3+ [cytosol] + proton [cytosol] + hydrogenphosphate [cytosol]

57. Ferrichrome transport via ABC module
   ATP [cytosol] + Ferrichrome [extracellular space] + Water [cytosol] -> ADP [cytosol] + Ferrichrome [cytosol] + proton [cytosol] + hydrogenphosphate [cytosol]
   Genes: ((HMPREF9982_RS04355 or HMPREF9982_RS04350) and HMPREF9982_RS04360 and HMPREF9982_RS04365) or (HMPREF9982_RS05650 and HMPREF9982_RS05645) or HMPREF9982_RS05640

58. iron (III) dicitrate transport via ABC system
   ATP [cytosol] + 2 Citrate [extracellular space] + Fe3+ [extracellular space] + Water [cytosol] -> ADP [cytosol] + 2 Citrate [cytosol] + Fe3+ [cytosol] + proton [cytosol] + hydrogenphosphate [cytosol]
   Genes: HMPREF9982_RS02345

59. Folate Transport by ABCa11
   ATP [cytosol] + Folate [cytosol] + Water [cytosol] -> ADP [cytosol] + Folate [extracellular space] + proton [cytosol] + hydrogenphosphate [cytosol]
   Genes: 979212.3.1327_26.peg or 979212.3.1328_27.peg or 979212.3.1329_27.peg

60. formate transport in via proton symport
   Formate [extracellular space] + proton [extracellular space] <-> Formate [cytosol] + proton [cytosol]
   Genes: HMPREF9982_RS06645

61. D-fructose transport via PEP:Pyr PTS
   D-Fructose [extracellular space] + Phosphoenolpyruvate [cytosol] -> D-Fructose 1-phosphate [cytosol] + Pyruvate [cytosol]
   Genes: HMPREF9982_RS10510 and unknown gene and HMPREF9982_RS10510 and HMPREF9982_RS10510 and HMPREF9982_RS09835

62. Glucose-6-phosphate transport via phosphate antiport
   D-Glucose 6-phosphate [extracellular space] + 2 hydrogenphosphate [cytosol] -> D-Glucose 6-phosphate [cytosol] + 2 hydrogenphosphate [extracellular space]
   Genes: HMPREF9982_RS00325

63. Galactitol transport via PEP:Pyr PTS
   galactitol [extracellular space] + Phosphoenolpyruvate [cytosol] -> Galactitol 1-phosphate [cytosol] + Pyruvate [cytosol]
   Genes: unknown genes and HMPREF9982_RS09835

64. D-glucosamine transport via PEP:Pyr PTS
   D-Glucosamine [extracellular space] + Phosphoenolpyruvate [cytosol] -> D-Glucosamine 6-phosphate [cytosol] + Pyruvate [cytosol]
   Genes: HMPREF9982_RS09835 and unknown gene

65. gbbtn[c] ABC transport
   ATP [cytosol] + gamma-butyrobetaine [extracellular space] + Water [cytosol] -> ADP [cytosol] + gamma-butyrobetaine [cytosol] + proton [cytosol] + hydrogenphosphate [cytosol]
   Genes: unknown gene and HMPREF9982_RS04285 and unknown gene

66. D-gluconate transport via proton symport, reversible
   D-gluconate [extracellular space] + proton [extracellular space] <-> D-gluconate [cytosol] + proton [cytosol]
   Genes: HMPREF9982_RS06380

67. D-glucose transport via ABC system, EC 3.6.3.17
   ATP [cytosol] + D-glucose [extracellular space] + Water [cytosol] -> ADP [cytosol] + D-glucose [cytosol] + proton [cytosol] + hydrogenphosphate [cytosol]
   Genes: HMPREF9982_RS03970

68. D-glucose transport via PEP:Pyr PTS
   D-glucose [extracellular space] + Phosphoenolpyruvate [cytosol] -> D-Glucose 6-phosphate [cytosol] + Pyruvate [cytosol]
   Genes: (HMPREF9982_RS06150 and (HMPREF9982_RS06150 or HMPREF9982_RS03940) and HMPREF9982_RS06150) or ((HMPREF9982_RS03940 or HMPREF9982_RS06150) and HMPREF9982_RS06150 and HMPREF9982_RS09835 and unknown gene and HMPREF9982_RS06150)

69. L-glutamine transport via ABC system, EC 3.6.3.21
   ATP [cytosol] + L-glutamine [extracellular space] + Water [cytosol] -> ADP [cytosol] + L-glutamine [cytosol] + proton [cytosol] + hydrogenphosphate [cytosol]
   Genes: 979212.3.656_24.peg

70. L-glutamate transport via ABC system, EC 3.6.3.21
   ATP [cytosol] + L-glutamate [extracellular space] + Water [cytosol] -> ADP [cytosol] + L-glutamate [cytosol] + proton [cytosol] + hydrogenphosphate [cytosol]
   Genes: HMPREF9982_RS08415

71. L-glutamate transport via proton symport, reversible
   L-glutamate [extracellular space] + proton [extracellular space] <-> L-glutamate [cytosol] + proton [cytosol]
   Genes: HMPREF9982_RS06740

72. Glycyl-L-asparagine transport via ABC system
   ATP [cytosol] + Glycyl-L-asparagine [extracellular space] + Water [cytosol] -> ADP [cytosol] + Glycyl-L-asparagine [cytosol] + proton [cytosol] + hydrogenphosphate [cytosol]
   Genes: HMPREF9982_RS10790 or HMPREF9982_RS10780 or HMPREF9982_RS10785 or HMPREF9982_RS01395 or HMPREF9982_RS10795

73. Glycyl-L-aspartate transport via ABC system
   ATP [cytosol] + Glycyl-L-aspartate [extracellular space] + Water [cytosol] -> ADP [cytosol] + Glycyl-L-aspartate [cytosol] + proton [cytosol] + hydrogenphosphate [cytosol]
   Genes: HMPREF9982_RS10790 or HMPREF9982_RS10780 or HMPREF9982_RS10785 or HMPREF9982_RS01395 or HMPREF9982_RS10795

74. Glycine betaine transport via ABC system
   ATP [cytosol] + glycine betaine [extracellular space] + Water [cytosol] -> ADP [cytosol] + glycine betaine [cytosol] + proton [cytosol] + hydrogenphosphate [cytosol]
   Genes: unknown genes and HMPREF9982_RS04285) or HMPREF9982_RS04285

75. Glycine betaine transport via proton symport, reversible
   glycine betaine [extracellular space] + proton [extracellular space] <-> glycine betaine [cytosol] + proton [cytosol]
   Genes: HMPREF9982_RS00445 or HMPREF9982_RS07885

76. glycerol-3-phosphate transport in via proton symport irreversible
   Glycerol 3-phosphate [extracellular space] + proton [extracellular space] -> Glycerol 3-phosphate [cytosol] + proton [cytosol]
   Genes: WP_002456677.1 or HMPREF9982_RS06370

77. Gly-Cys ABC transporter
   ATP [cytosol] + Gly-Cys [extracellular space] + Water [cytosol] -> ADP [cytosol] + Gly-Cys [cytosol] + proton [cytosol] + hydrogenphosphate [cytosol]
   Genes: HMPREF9982_RS10790 or HMPREF9982_RS10780 or HMPREF9982_RS10785 or HMPREF9982_RS01395 or HMPREF9982_RS10795

78. Glycerol Transport via Channel
   Glycerol [cytosol] <-> Glycerol [extracellular space]
   Genes: HMPREF9982_RS11520

79. Glycyl-L-glutamine transport via ABC system
   ATP [cytosol] + Glycyl-L-glutamine [extracellular space] + Water [cytosol] -> ADP [cytosol] + Glycyl-L-glutamine [cytosol] + proton [cytosol] + hydrogenphosphate [cytosol]
   Genes: HMPREF9982_RS10790 or HMPREF9982_RS10780 or HMPREF9982_RS10785 or HMPREF9982_RS01395 or HMPREF9982_RS10795

80. Glycyl-L-glutamate transport via ABC system
   ATP [cytosol] + Glycyl-L-glutamate [extracellular space] + Water [cytosol] -> ADP [cytosol] + Glycyl-L-glutamate [cytosol] + proton [cytosol] + hydrogenphosphate [cytosol]
   Genes: HMPREF9982_RS10790 or HMPREF9982_RS10780 or HMPREF9982_RS10785 or HMPREF9982_RS01395 or HMPREF9982_RS10795